A KEGG organism pathway
Organism: Burkholderia sp. THE68 (Prokaryotes > Bacteria > Betaproteobacteria > Burkholderia)
The steps and any description are KEGG's general ones. This genome's genes are matched to them by orthology.
Only part of this genome's gene assignments is listed here.

Reactions
  alpha-Aminopropiononitrile => Alanine. alpha-Aminopropiononitrile + 2 H2O <=> Alanine + Ammonia (R03542, EC 3.5.5.1). Catalysed by nitrilase: BTHE68_46750.
  gamma-Amino-gamma-cyanobutanoate => Glutamate. gamma-Amino-gamma-cyanobutanoate + 2 H2O <=> Glutamate + Ammonia (R01887, EC 3.5.5.1). Catalysed by nitrilase: BTHE68_46750.
  L-Asparagine => L-Aspartate. L-Asparagine + H2O <=> L-Aspartate + Ammonia (R00485, EC 3.5.1.1). Catalysed by L-asparaginase / beta-aspartyl-peptidase: BTHE68_29950.
  Glycine <=> L-Serine. 5,10-Methylenetetrahydrofolate + Glycine + H2O <=> Tetrahydrofolate + L-Serine (R00945, EC 2.1.2.1). Catalysed by glycine hydroxymethyltransferase: glyA1_1 (BTHE68_20580), glyA1_2 (BTHE68_53120), glyA2 (BTHE68_69680).

This pathway is Cyanoamino acid metabolism - Burkholderia sp. THE68.
KEGG pathway burt00460
Class: Metabolism > Metabolism of other amino acids
